A KEGG organism pathway
Organism: Homarus americanus (American lobster) (Eukaryotes > Animals > other Arthropods > Crustaceans)
Genes are placed on KEGG's reference pathway by orthology. The organism may not use every step.

[Reactions]
Sulfate => Adenylyl sulfate. ATP + Sulfate <=> Diphosphate + Adenylyl sulfate (R00529, EC 2.7.7.4). Catalysed by 3'-phosphoadenosine 5'-phosphosulfate synthase: Papss (121876779).
Adenylyl sulfate => 3'-Phosphoadenylyl sulfate. ATP + Adenylyl sulfate <=> ADP + 3'-Phosphoadenylyl sulfate (R00509, EC 2.7.1.25). Catalysed by 3'-phosphoadenosine 5'-phosphosulfate synthase: Papss.

This pathway is Sulfur cycle - Homarus americanus (American lobster).
KEGG pathway hame01320
Class: Pathway map
